8-amino-7-oxononanoate biosynthesis IV in an organism or community that the file does not name
Subsystem of Pelethosoma_merdigallinarum_corn_gapFilled_adapted (ParkinsonLab/Chicken_microbiome), a genome-scale metabolic model of an organism or community that the file does not name. It holds 19 reactions and 1 gene.
The model file names no subsystems; reactions are grouped by the subsystem or pathway that their identifiers have in BiGG, VMH, KEGG or MetaCyc, so a group may be only a fragment of its pathway.

1. Butyryl-[acyl-carrier protein]:malonyl-CoA C-acyltransferase(decarboxylating, oxoacyl- and enoyl-reducing), EC 2.3.1.85, 2.3.1.86
   H+ + NADH + But-2-enoyl-[acyl-carrier protein] => NAD + Butyryl-ACP  (cytosol)
   Genes: k141_293_10312_9491

2. Dodecanoyl-[acyl-carrier protein]:malonyl-CoA C-acyltransferase(decarboxylating, oxoacyl- and enoyl-reducing), EC 2.3.1.85, 2.3.1.86
   H+ + NADH + (2E)-Dodecenoyl-[acp] => NAD + Dodecanoyl-ACP  (cytosol)
   Genes: k141_293_10312_9491

3. (3R)-3-Hydroxybutanoyl-[acyl-carrier-protein] hydro-lyase, EC 2.3.1.85, 2.3.1.86
   D-3-Hydroxyhexanoyl-[acp] <=> H2O + (2E)-Hexenoyl-[acp]  (cytosol)
   Genes: k141_293_10312_9491

4. Hexanoyl-[acyl-carrier protein]:malonyl-CoA C-acyltransferase(decarboxylating, oxoacyl- and enoyl-reducing), EC 2.3.1.85, 2.3.1.86
   H+ + NADH + (2E)-Hexenoyl-[acp] => NAD + Hexanoyl-ACP  (cytosol)
   Genes: k141_293_10312_9491

5. (3R)-3-Hydroxypalmitoyl-[acyl-carrier-protein] hydro-lyase, EC 2.3.1.85, 2.3.1.86
   R-3-hydroxypalmitoyl-acyl-carrierprotein- <=> H2O + (2E)-Hexadecenoyl-[acp]  (cytosol)
   Genes: k141_293_10312_9491

6. Hexadecanoyl-[acyl-carrier protein]:malonyl-CoA C-acyltransferase(decarboxylating, oxoacyl- and enoyl-reducing), EC 2.3.1.85, 2.3.1.86
   H+ + NADH + (2E)-Hexadecenoyl-[acp] => NAD + hexadecanoyl-acp  (cytosol)
   Genes: k141_293_10312_9491

7. (3R)-3-Hydroxybutanoyl-[acyl-carrier-protein] hydro-lyase, EC 2.3.1.85, 2.3.1.86
   (R)-3-Hydroxyoctanoyl-[acyl-carrier protein] => H2O + (2E)-Octenoyl-[acp]  (cytosol)
   Genes: k141_293_10312_9491

8. Octanoyl-[acyl-carrier protein]:malonyl-CoA C-acyltransferase(decarboxylating, oxoacyl- and enoyl-reducing), EC 2.3.1.85, 2.3.1.86
   H+ + NADH + (2E)-Octenoyl-[acp] => NAD + Octanoyl-ACP  (cytosol)
   Genes: k141_293_10312_9491

9. (3R)-3-Hydroxypalmitoyl-[acyl-carrier-protein] hydro-lyase, EC 2.3.1.85, 2.3.1.86
   HMA <=> H2O + (2E)-Tetradecenoyl-[acp]  (cytosol)
   Genes: k141_293_10312_9491

10. Tetradecanoyl-[acyl-carrier protein]:malonyl-CoA C-acyltransferase(decarboxylating, oxoacyl- and enoyl-reducing), EC 2.3.1.85, 2.3.1.86
   H+ + NADH + (2E)-Tetradecenoyl-[acp] => NAD + Myristoyl-ACP  (cytosol)
   Genes: k141_293_10312_9491

11. (3R)-3-Hydroxypalmitoyl-[acyl-carrier-protein]:NADP+ oxidoreductase, EC 2.3.1.85, 2.3.1.86
   NADP + R-3-hydroxypalmitoyl-acyl-carrierprotein- <=> H+ + NADPH + 3-oxohexadecanoyl-acp  (cytosol)
   Genes: k141_293_10312_9491

12. (3R)-3-Hydroxyhexanoyl-[acyl-carrier-protein]:NADP+ oxidoreductase, EC 2.3.1.85, 2.3.1.86
   NADP + D-3-Hydroxyhexanoyl-[acp] <=> H+ + NADPH + 3-Oxohexanoyl-[acp]  (cytosol)
   Genes: k141_293_10312_9491

13. (3R)-3-Hydroxydecanoyl-[acyl-carrier-protein]:NADP+ oxidoreductase, EC 2.3.1.85, 2.3.1.86
   H+ + NADPH + 3-oxodecanoyl-acp => NADP + (R)-3-Hydroxydecanoyl-[acyl-carrier protein]  (cytosol)
   Genes: k141_293_10312_9491

14. (3R)-3-Hydroxybutanoyl-[acyl-carrier-protein] hydro-lyase, EC 2.3.1.85, 2.3.1.86
   (R)-3-Hydroxydecanoyl-[acyl-carrier protein] <=> H2O + (2E)-Decenoyl-[acp]  (cytosol)
   Genes: k141_293_10312_9491

15. Decanoyl-[acyl-carrier protein]:malonyl-CoA C-acyltransferase(decarboxylating, oxoacyl- and enoyl-reducing), EC 2.3.1.85, 2.3.1.86
   H+ + NADH + (2E)-Decenoyl-[acp] => NAD + Decanoyl-ACP  (cytosol)
   Genes: k141_293_10312_9491

16. (3R)-3-Hydroxybutanoyl-[acyl-carrier protein]:NADP+ oxidoreductase, EC 2.3.1.85, 2.3.1.86
   NADP + (R)-3-Hydroxybutanoyl-[acyl-carrier protein] <=> H+ + NADPH + Acetoacetyl-ACP  (cytosol)
   Genes: k141_293_10312_9491

17. (3R)-3-Hydroxydodecanoyl-[acyl-carrier-protein]:NADP+ oxidoreductase, EC 2.3.1.85, 2.3.1.86
   NADP + D-3-Hydroxydodecanoyl-[acp] <=> H+ + NADPH + 3-oxododecanoyl-acp  (cytosol)
   Genes: k141_293_10312_9491

18. (3R)-3-Hydroxyoctanoyl-[acyl-carrier-protein]:NADP+ oxidoreductase, EC 2.3.1.85, 2.3.1.86
   NADP + (R)-3-Hydroxyoctanoyl-[acyl-carrier protein] <=> H+ + NADPH + 3-oxooctanoyl-acp  (cytosol)
   Genes: k141_293_10312_9491

19. (3R)-3-Hydroxytetradecanoyl-[acyl-carrier-protein]:NADP+ oxidoreductase, EC 2.3.1.85, 2.3.1.86
   NADP + HMA <=> H+ + NADPH + 3-oxotetradecanoyl-acp  (cytosol)
   Genes: k141_293_10312_9491